One subsystem of Generated by homology with MetaCyc database (JunGeng/Microbiota-D3), a genome-scale metabolic model of Streptococcus sp. M143: 4 reactions and 5 genes.

1. glucokinase;alpha-D-glucopyranose 6-kinase;ATP:D-glucose 6-phosphotransferase;hexokinase, EC 2.7.1.1, 2.7.1.2
   ATP + D-Glucose => ADP + D-glucose-6-phosphate + H+  (system)
   Genes: WP_000078548.1 or WP_000150267.1
   Rhea 17825; KEGG R01786, R00299

2. phosphohexose isomerase;phosphoglucose isomerase;glucose-6-phosphate isomerase;Glucose-6-phosphate isomerase;glucose 6-phosphate isomerase, EC 5.3.1.9
   D-glucose-6-phosphate <=> beta-D-fructofuranose 6-phosphate  (system)
   Genes: WP_000018244.1
   Rhea 11819; KEGG R00771

3. glutamine:fructose-6-phosphate amidotransferase;D-glucosamine-6-phosphate synthase;glutaminemdashfructose-6-phosphate transaminase;glucosamine:fructose-6-phosphate aminotransferase;L-glutaminemdashD-fructose-6-phosphate aminotransferase;glucosamine-fructose-6-phosphate aminotransferase, EC 2.6.1.16
   beta-D-fructofuranose 6-phosphate + L-glutamine <=> D-Glucosamine phosphate + L-glutamate  (system)
   Genes: WP_000334309.1
   Rhea 13237; KEGG R00768

4. UDP-N-acetylglucosamine pyrophosphorylase;N-acetylglucosamine-1-phosphate uridylyltransferase;N-acetylglucosamine-1-phosphate uridyltransferase;UDP-N-acetylglucosamine diphosphorylase, EC 2.7.7.23
   N-acetyl-alpha-D-glucosamine 1-phosphate + H+ + UTP => diphosphate + UDP-N-acetyl-alpha-D-glucosamine  (system)
   Genes: WP_000073752.1
   Rhea 13510; KEGG R00416

Genes: WP_000334309.1, WP_000078548.1, WP_000150267.1, WP_000018244.1, WP_000073752.1

Subsystem: UDP-N-acetyl-D-glucosamine biosynthesis II